AGORA2 Escherichia coli KTE87: Fructose and mannose metabolism
Organism: Escherichia coli KTE87
29 reactions and 61 genes.

1. alpha-D-mannosyl-3-phosphoglycerate phosphohydrolase (AMPGPH)
   2-(alpha-D-Mannosyl)-3-phosphoglycerate + H2O ⇌ H+ + 2(alpha-D-Mannosyl)-D-glycerate + phosphate  (cytosol)
   Genes: WP_001313671.1

2. D-Fructose 2-phosphate phosphatase (DF2PP)
   beta-D-Fructose 2-phosphate + H2O ⇌ D-Fructose + H+ + phosphate  (cytosol)
   Genes: WP_001298457.1

3. Hexokinase (D-Fructose:ATP) (HEX7), EC 2.7.1.1, 2.7.1.4
   ATP + D-Fructose → ADP + D-Fructose 6-phosphate + H+  (cytosol)

4. ADP:D-fructose-6-phosphate 1-phosphotransferase (ADP1P)
   ADP + D-Fructose 6-phosphate ⇌ AMP + D-Fructose 1,6-bisphosphate + H+  (cytosol)
   Genes: WP_001361088.1 or WP_000350265.1 or WP_000196712.1 or A1W7_RS20905 or A1W7_RS02390

5. mannitol-1-phosphate 5-dehydrogenase (M1PD), EC 1.1.1.17
   D-Mannitol 1-phosphate + NAD+ ⇌ D-Fructose 6-phosphate + H+ + NADH  (cytosol)
   Genes: (A1W7_RS03360 or WP_071525855.1 or WP_000645420.1) or (A1W7_RS03360 or WP_071525855.1 or WP_000645420.1)

6. Mannose-6-Phosphate Isomerase (MAN6PI), EC 5.3.1.8
   D-Mannose 6-phosphate ⇌ D-Fructose 6-phosphate  (cytosol)
   Genes: A1W7_RS11370 or A1W7_RS14045 or WP_001170643.1 or A1W7_RS11295

7. sorbitol-6-phosphate dehydrogenase (SBTPD), EC 1.1.1.140
   NAD+ + D-Sorbitol 6-phosphate ⇌ D-Fructose 6-phosphate + H+ + NADH  (cytosol)
   Genes: (A1W7_RS08370 or A1W7_RS00875 or WP_001195409.1) or (A1W7_RS08370 or WP_001195409.1 or A1W7_RS00875)

8. Ketohexokinase (KHK), EC 2.7.1.3
   ATP + D-Fructose → ADP + D-Fructose 1-phosphate + H+  (cytosol)
   Genes: A1W7_RS01150

9. D-Fructose 1-Phosphate D-Glyceraldehyde-3-Phosphate-Lyase (FBA2), EC 4.1.2.13
   D-Fructose 1-phosphate ⇌ Dihydroxyacetone phosphate + D-Glyceraldehyde  (cytosol)
   Genes: A1W7_RS07275 or WP_000440772.1

10. L-fuculose 1-phosphate aldolase (FCLPA), EC 4.1.2.17
   L-Fuculose 1-phosphate ⇌ Dihydroxyacetone phosphate + (S)-lactaldehyde  (cytosol)
   Genes: (A1W7_RS07910 or A1W7_RS22780) or A1W7_RS05720

11. Rhamnulose-1-phosphate aldolase (RMPA), EC 4.1.2.19
   L-Rhamnulose 1-phosphate ⇌ Dihydroxyacetone phosphate + (S)-lactaldehyde  (cytosol)
   Genes: A1W7_RS01550 or WP_001179742.1

12. Triokinase (TRIOK), EC 2.7.1.28
   ATP + D-Glyceraldehyde → ADP + Glyceraldehyde 3-phosphate + H+  (cytosol)
   Genes: WP_001304820.1 or A1W7_RS19065

13. xylose isomerase (XYLI2), EC 5.3.1.5
   D-glucose ⇌ D-Fructose  (cytosol)
   Genes: (A1W7_RS03505 or WP_001149592.1) or (A1W7_RS00850 or WP_000789981.1)

14. ATP:erythritol 4-phosphotransferase (ETLPT)
   ATP + Erythritol ⇌ ADP + D-Erythritol 4-phosphate  (cytosol)
   Genes: WP_000136799.1 or A1W7_RS01435

15. Fructose-2, 6-Bisphosphate 2-Phosphatase (FBP26), EC 3.1.3.46
   beta-D-fructofuranose 2,6-bisphosphate(4-) + H2O → D-Fructose 6-phosphate + phosphate  (cytosol)
   Genes: A1W7_RS01355 or A1W7_RS01340 or A1W7_RS19205 or A1W7_RS01350

16. L-fucose isomerase (FCI), EC 5.3.1.25
   L-fucose ⇌ L-fuculose  (cytosol)
   Genes: A1W7_RS07900 or WP_000724179.1

17. L-fuculokinase (FCLK), EC 2.7.1.51
   ATP + L-fuculose → ADP + L-Fuculose 1-phosphate + H+  (cytosol)
   Genes: (WP_000808349.1 or A1W7_RS07895) or WP_001171670.1

18. Fucokinase (FK), EC 2.7.1.52
   ATP + L-fucose → ADP + L-Fucose 1-phosphate + H+  (cytosol)
   Genes: WP_000091263.1 or A1W7_RS10735

19. Hexokinase (D-Mannose:ATP) (HEX4), EC 2.7.1.1, 2.7.1.7
   ATP + D-Mannose → ADP + H+ + D-Mannose 6-phosphate  (cytosol)

20. Phosphomannomutase (PMANM), EC 5.4.2.8
   D-Mannose 1-phosphate ⇌ D-Mannose 6-phosphate  (cytosol)
   Genes: A1W7_RS11375 or A1W7_RS11300

21. Mannose-1-Phosphate Guanylyltransferase (GDP) (MAN1PT2), EC 2.7.7.22
   GDP + H+ + D-Mannose 1-phosphate → GDP-alpha-D-mannose(2-) + phosphate  (cytosol)
   Genes: (A1W7_RS11295 or A1W7_RS11370) or (A1W7_RS11295 or A1W7_RS11370)

22. GDP-D-Mannose Dehydratase (GMAND), EC 4.2.1.47
   GDP-alpha-D-mannose(2-) → GDP-4-dehydro-6-deoxy-alpha-D-mannose(2-) + H2O  (cytosol)
   Genes: A1W7_RS11275 or WP_000048190.1

23. GDP-L-Fucose Synthase (GFUCS), EC 1.1.1.271
   GDP-4-dehydro-6-deoxy-alpha-D-mannose(2-) + H+ + NADPH → GDP-L-fucose(2-) + NADP+  (cytosol)
   Genes: A1W7_RS11280

24. Alpha-galactosidase (EC 3.2.1.22) (MANA4)
   H2O + mannotriose (beta-1,4) ⇌ D-Galactose + Melibiose  (cytosol)
   Genes: A1W7_RS00270

25. mannitol 1 phosphatase (MNLP)
   H2O + D-Mannitol 1-phosphate → D-Mannitol + phosphate  (cytosol)
   Genes: A1W7_RS17065

26. L-rhamnose isomerase (RMI), EC 5.3.1.14
   L-Rhamnose ⇌ L-Rhamnulose  (cytosol)
   Genes: (WP_001305053.1 or A1W7_RS01545) or (A1W7_RS01545 or WP_001305053.1)

27. rhamnulokinase (RMK), EC 2.7.1.5
   ATP + L-Rhamnulose → ADP + H+ + L-Rhamnulose 1-phosphate  (cytosol)
   Genes: A1W7_RS01540 or WP_000144110.1

28. salicylaldehyde:NAD+ oxidoreductase (SCALDOR)
   H2O + NAD+ + Salicylaldehyde ⇌ 2 H+ + NADH + Salicylic acid, o-Hydroxybenzoic acid  (cytosol)
   Genes: WP_000799949.1 or WP_001289179.1 or A1W7_RS04190

29. L-sorbose 1-phosphate reductase (SRBL1PR), EC 1.1.1.-
   NADPH + L-Sorbose 1-phosphate ⇌ NADP+ + D-Sorbitol 6-phosphate  (cytosol)
   Genes: A1W7_RS00900 or WP_000853182.1 or WP_000858554.1

Genes: WP_001361088.1, WP_000350265.1, WP_000196712.1, A1W7_RS20905, A1W7_RS02390, WP_001313671.1, WP_001298457.1, WP_000136799.1, A1W7_RS01435, A1W7_RS07275, WP_000440772.1, A1W7_RS01355, A1W7_RS01340, A1W7_RS19205, A1W7_RS01350, A1W7_RS07900, WP_000724179.1, WP_000808349.1, A1W7_RS07895, WP_001171670.1, A1W7_RS07910, A1W7_RS22780, A1W7_RS05720, WP_000091263.1, A1W7_RS10735, A1W7_RS11280, A1W7_RS11275, WP_000048190.1, A1W7_RS01150, A1W7_RS03360, WP_071525855.1, WP_000645420.1, A1W7_RS11295, A1W7_RS11370, A1W7_RS14045, WP_001170643.1, A1W7_RS00270, A1W7_RS17065, A1W7_RS11375, A1W7_RS11300, WP_001305053.1, A1W7_RS01545, A1W7_RS01540, WP_000144110.1, A1W7_RS01550, WP_001179742.1, A1W7_RS08370, A1W7_RS00875, WP_001195409.1, WP_000799949.1, WP_001289179.1, A1W7_RS04190, A1W7_RS00900, WP_000853182.1, WP_000858554.1, WP_001304820.1, A1W7_RS19065, A1W7_RS03505, WP_001149592.1, A1W7_RS00850, WP_000789981.1